Bacterial secretion system - Stenotrophomonas sp. 169
KEGG pathway steq03070
Organism: Stenotrophomonas sp. 169 (Prokaryotes > Bacteria > other Gammaproteobacteria > Stenotrophomonas)
The steps and any description are KEGG's general ones. This genome's genes are matched to them by orthology.
Only part of this genome's gene assignments is listed here.
Class: Environmental Information Processing > Membrane transport

Genes
gspD (ICJ04_02795): general secretion pathway protein D [K02453]
gspE (ICJ04_02745): type II secretion system ATPase GspE [K02454; EC 7.4.2.8]
ICJ04_17875: type II\/IV secretion system protein [K02454; EC 7.4.2.8]
gspG (ICJ04_02755): general secretion pathway protein G [K02456]
secA (ICJ04_03015): preprotein translocase subunit SecA [K03070; EC 7.4.2.8]
secB (ICJ04_00695): preprotein translocase subunit SecB [K03071]
secD (ICJ04_11020): preprotein translocase subunit SecD [K03072]
secE (ICJ04_14910): preprotein translocase subunit SecE [K03073]
secF (ICJ04_11015): preprotein translocase subunit SecF [K03074]
secG (ICJ04_06700): preprotein translocase subunit SecG [K03075]
secY (ICJ04_14745): preprotein translocase subunit SecY [K03076]
ffh (ICJ04_05565): signal recognition particle protein [K03106; EC 3.6.5.4]
ftsY (ICJ04_11310): fused signal recognition particle receptor [K03110]
tatA (ICJ04_17900): sec-independent protein translocase protein TatA [K03116]
tatC (ICJ04_17890): sec-independent protein translocase protein TatC [K03118]
virB11 (ICJ04_08235): P-type DNA transfer ATPase VirB11 [K03196; EC 7.4.2.8]
ICJ04_08255: VirB4 family type IV secretion\/conjugal transfer ATPase [K03199; EC 7.4.2.8]
ICJ04_08210: type IV secretory system conjugative DNA transfer family protein [K03205; EC 7.4.2.8]
yajC (ICJ04_11025): preprotein translocase subunit YajC [K03210]
yidC (ICJ04_18170): YidC/Oxa1 family membrane protein insertase [K03217]
ICJ04_07980: type I secretion system permease/ATPase [K11004]
